EMBL GEMs Bacteroides salanitronis DSM 18170, a genome-scale metabolic model of Bacteroides salanitronis DSM 18170: subsystems with one or two reactions
The model file names no subsystems; reactions are grouped by the subsystem or pathway that their identifiers have in BiGG, VMH, KEGG or MetaCyc, so a group may be only a fragment of its pathway.

1. 2 succinyl 6 hydroxy 2 4 cyclohexadiene 1 carboxylate synthase, EC 2.2.1.9, 2.5.1.64, 4.1.1.71
   2-Oxoglutarate + H+ + Isochorismate → 2-Succinyl-6-hydroxy-2,4-cyclohexadiene-1-carboxylate + CO2 + Pyruvate  (cytosol)
   Genes: WP_013618819.1
Subsystem: Ubiquinone and other terpenoid-quinone biosynthesis

1. 4 carboxy 2 hydroxymuconate 6 semialdehyde dehydrogenase, EC 1.2.1.60
   H2O + NAD+ + 2-Hydroxy-5-carboxymethylmuconate-Semialdehyde → 2 H+ + NADH + 5-Carboxymethyl-2-hydroxymuconate  (cytosol)
2. 2-hydroxyhepta-2,4-diene-1,7-dioate isomerase
   2-Hydroxyhepta-2-4-dienedioate ⇌ 2-Oxohept-3-ene-1,7-dioate  (cytosol)
   Genes: WP_013617856.1
Subsystem: Tyrosine metabolism

1. Acetyl CoA C acyltransferase  decanoyl CoA, EC 2.3.1.16
   Acetyl-CoA + Decanoyl CoA ⇌ 3-Oxododecanoyl-CoA + CoA  (cytosol)
2. Acyl CoA dehydrogenase  decanoyl CoA, EC 1.1.1, 1.3.99.3
   NAD+ + Decanoyl CoA ⇌ Trans-Dec-2-enoyl-CoA + H+ + NADH  (cytosol)
   Genes: WP_013618521.1
Subsystem: Lipids

1. Phosphoacetylglucosamine mutase, EC 5.4.2.3
   N-Acetyl-D-glucosamine 6-phosphate ⇌ N-Acetyl-D-glucosamine 1-phosphate  (cytosol)
Subsystem: Aminosugars metabolism

1. Acetyl-CoA synthase (propionate), EC 6.2.1.17
   ATP + CoA + Propionate (n-C3:0) → AMP + Propanoyl-CoA + Diphosphate  (cytosol)
   Genes: WP_013617873.1
2. Propionyl-CoA carboxylase, EC 6.4.1.3
   ATP + Bicarbonate + Propanoyl-CoA → ADP + H+ + (S)-Methylmalonyl-CoA + Phosphate  (cytosol)
   Genes: WP_013618833.1 or (WP_013616854.1 and WP_013616855.1)
Subsystem: Propanoate metabolism

1. Adenylate kinase (d form)
   DAMP + DATP ⇌ 2 DADP  (cytosol)
   Genes: WP_013617843.1
2. Sulfate adenylyltransferase, EC 2.7.7.4
   ATP + H+ + Sulfate → Adenosine 5'-phosphosulfate + Diphosphate  (cytosol)
   Genes: WP_013618920.1 and WP_013618921.1
Subsystem: Nucleotides

1. 4 amino 5 hydroxymethyl 2 methylpyrimidine synthetase
   5-amino-1-(5-phospho-D-ribosyl)imidazole + H2O → 4-Amino-5-hydroxymethyl-2-methylpyrimidine + Glycolaldehyde + 0.5 O2 + Phosphate  (cytosol)
   Genes: WP_013619486.1
Subsystem: Coenzymes and prosthetic groups

1. Phosphoribosylaminoimidazole carboxylase, EC 4.1.1.21
   5-amino-1-(5-phospho-D-ribosyl)imidazole + CO2 ⇌ 5-amino-1-(5-phospho-D-ribosyl)imidazole-4-carboxylate + H+  (cytosol)
   Genes: WP_013617968.1
Subsystem: IMP Biosynthesis

1. Alcohol dehydrogenase  glycerol  NADP, EC 1.1.1.72
   D-Glyceraldehyde + H+ + NADPH → Glycerol + NADP+  (cytosol)
   Genes: WP_013617922.1 or WP_013618615.1
Subsystem: Glycerolipid metabolism

1. Aldehyde dehydrogenase (indole-3-acetaldehyde, NAD), EC 1.2.1.3
   H2O + NAD+ + Indole 3 acetaldehyde → 2 H+ + NADH + Indole 3 acetate  (cytosol)
Subsystem: Tryptophan metabolism

1. Allantoin transport in via proton symport
   Allantoin [extracellular space] + H+ [extracellular space] ⇌ Allantoin [cytosol] + H+ [cytosol]
2. Nucleoside diphosphate kinase  ATPIDP, EC 2.7.4.6
   ATP + IDP → ADP + ITP  (cytosol)
   Genes: WP_013616838.1
Subsystem: Purine metabolism

1. Anthranilate synthase 2, EC 4.1.3.27
   Chorismate + Ammonium → Anthranilate + H+ + H2O + Pyruvate  (cytosol)
   Genes: WP_013618857.1 and WP_013618858.1
Subsystem: Phenylalanine, tyrosine and tryptophan biosynthesis

1. Arabinose reductase, EC 1.1.1.2, 1.1.1.21
   L-Arabinose + H+ + NADPH ⇌ NADP+ + L Arabinitol  (cytosol)
   Genes: WP_013616991.1 or WP_013617921.1
2. Alpha N arabinofuranosidase
   3 H2O + Alpha L Arabinan → 3 L-Arabinose  (extracellular space)
   Genes: WP_013616761.1 or WP_013616762.1
Subsystem: Carbohydrates and related molecules

1. Arginase, EC 3.5.3.1
   L-Arginine + H2O → Ornithine + Urea  (cytosol)
   Genes: WP_013617953.1
Subsystem: Urea cycle/amino group metabolism

1. Beta-glucosidase, EC 3.2.1.74
   H2O + Cellobiose → 2 D-Glucose  (cytosol)
   Genes: WP_013617902.1 or WP_013618079.1
2. Alpha glucosidase, EC 3.2.1.20
   H2O + Maltose → 2 D-Glucose  (cytosol)
   Genes: WP_013618047.1
Subsystem: Starch and sucrose metabolism

1. Benzyl alcohol dehydrogenase, EC 1.1.1.90
   NAD+ + Benzyl alcohol ⇌ H+ + NADH + Benzaldehyde  (cytosol)
2. Benzaldehyde dehydrogenase, EC 1.2.1.29
   H2O + NAD+ + Benzaldehyde → 2 H+ + NADH + Benzoate  (cytosol)
Subsystem: Aromatic Compound degradation

1. Celluase
   2 H2O + Cellulose (n=6 repeating units) → 3 Cellobiose  (cytosol)
Subsystem: Cellulose Metabolism

1. CHOLINE-SULFATASE-RXN, EC 3.1.6.6
   H2O + Choline sulfate → Choline + H+ + Sulfate  (cytosol)
   Genes: WP_013617487.1
Subsystem: Alternate Carbon and Nitrogen source, Amines and Polyamines Metabolism

1. Dihydroneopterin aldolase
   Dihydroneopterin → Glycolaldehyde + 2 Amino 4 hydroxy 6 hydroxymethyl 7 8 dihydropteridine  (cytosol)
   Genes: WP_041583805.1
2. PABB, EC 2.6.1.85
   Chorismate + Ammonium → 4-amino-4-deoxychorismate + H2O  (cytosol)
Subsystem: Folate biosynthesis

1. GTP cyclohydrolase II
   GTP + 3 H2O → Formate + 2 H+ + Diphosphate + 2 5 Diamino 6 hydroxy 4 5 phosphoribosylamino pyrimidine  (cytosol)
   Genes: WP_013619175.1
2. Diaminohydroxyphosphoribosylaminopyrimidine deaminase
   H+ + H2O + 2 5 Diamino 6 hydroxy 4 5 phosphoribosylamino pyrimidine → 5-Amino-6-(5'-phosphoribosylamino)uracil + Ammonium  (cytosol)
   Genes: WP_013618068.1
Subsystem: Riboflavin metabolism

1. Dihydrouracil dehydrogenase (NADP), EC 1.3.1.2
   5,6-dihydrouracil + NADP+ ⇌ H+ + NADPH + Uracil  (cytosol)
   Genes: WP_013616976.1
Subsystem: Pyrimidine catabolism

1. FMN dependent monooxygenase  ethanesulfonate
   O2 + Ethanesulfonate + Flavin mononucleotide reduced → Acetaldehyde + FMN + H+ + H2O + Sulfite  (cytosol)
Subsystem: Phosphate and sulfur

1. FRDO, EC 1.18.1.2
   NADP+ + Reduced ferredoxin ⇌ H+ + NADPH + Oxidized ferredoxin  (cytosol)
   Genes: WP_013618461.1 and WP_013618462.1
Subsystem: Respiratory chain

1. Glycine-cleavage complex, EC 1.4.4.2
   Glycine + H+ + Lipoylprotein → CO2 + S Aminomethyldihydrolipoylprotein  (cytosol)
   Genes: WP_013616706.1
Subsystem: Glycine, serine and threonine metabolism

1. Glycine cleavage complex, EC 2.1.2.10
   5,6,7,8-Tetrahydrofolate + S Aminomethyldihydrolipoylprotein → 5,10-Methylenetetrahydrofolate + Ammonium + Dihydrolipolprotein  (cytosol)
   Genes: WP_013619287.1 or (WP_013617969.1 and WP_013619287.1)
Subsystem: One carbon pool by folate

1. Glucan hydrolysis by beta-1,4- and beta-1,3 glucosidase
   3 H2O + Beta-1,3/1,4-glucan (Barley, n=4, Glc beta1->3,4 Glc) → 4 D-Glucose  (cytosol)
   Genes: WP_013617609.1 or WP_013617902.1 or WP_013618079.1
2. Glucan hydrolysis by beta-1,4- and beta-1,3 glucosidase
   5 H2O + Beta-1,3/1,4-glucan (Barley, n=6, Glc beta1->3,4 Glc) → 6 D-Glucose  (cytosol)
   Genes: WP_013617609.1 or WP_013617902.1 or WP_013618079.1
Subsystem: Glucan Metabolism

1. Glycerate kinase, EC 2.7.1.31
   ATP + (R)-Glycerate → 3-Phospho-D-glycerate + ADP + H+  (cytosol)
   Genes: WP_013617432.1
Subsystem: Glyoxylate Metabolism

1. Glycogen hydrolysis by samylases
   1124 H2O + Glycogen (n=1500 repeat units) (glc alpha 1,4/6 glc) → 750 D-Glucose + 375 Maltose  (extracellular space)
   Genes: WP_013616235.1
Subsystem: Glycogen Metabolism

1. Imidazole glycerol 3 phosphate synthase, EC 2.4.2.-, 4.1.3.-, 4.3.2.
   L-Glutamine + 5-[(5-phospho-1-deoxyribulos-1-ylamino)methylideneamino]-1-(5-phosphoribosyl)imidazole-4-carboxamide → 5-Amino-1-(5-Phospho-D-ribosyl)imidazole-4-carboxamide + D-erythro-1-(Imidazol-4-yl)glycerol 3-phosphate + L-Glutamate + 2 H+  (cytosol)
   Genes: WP_013616981.1
2. Phosphoribosyl AMP cyclohydrolase, EC 3.5.4.19
   H+ + H2O + 1-(5-Phosphoribosyl)-AMP → 1-(5-Phosphoribosyl)-5-[(5-phosphoribosylamino)methylideneamino]imidazole-4-carboxamide  (cytosol)
   Genes: WP_013616982.1
Subsystem: Amino acids and related molecules

1. Laminaribiase
   H2O + Laminaribiose → 2 D-Glucose  (cytosol)
   Genes: WP_013617902.1 or WP_013618079.1
2. Laminarinase (extracellular)
   14 H2O + Laminarin (n=30 repeat units, beta -1,3 glc) → 15 Laminaribiose  (extracellular space)
   Genes: WP_013617609.1
Subsystem: Laminarine Metabolism

1. 2C-methyl-D-erythritol 2,4 cyclodiphosphate dehydratase
   2-C-methyl-D-erythritol 2,4-cyclodiphosphate + NADPH → 1-hydroxy-2-methyl-2-(E)-butenyl 4-diphosphate + H2O + NADP+  (cytosol)
   Genes: WP_013617967.1
Subsystem: Terpenoid backbone biosynthesis

1. Myo Inositol 1 phosphate synthase, EC 5.5.1.4
   D-Glucose 6-phosphate → 1D-myo-Inositol 1-phosphate  (cytosol)
   Genes: WP_013616839.1
Subsystem: Inositol phosphate metabolism

1. NAPRTase, EC 2.4.2.11
   H+ + Nicotinate + 5-Phospho-alpha-D-ribose 1-diphosphate → Nicotinate D-ribonucleotide + Diphosphate  (cytosol)
   Genes: WP_013618796.1
Subsystem: Nicotinate and nicotinamide metabolism

1. Nucleoside-triphosphatase (ATP), EC 3.6.4.9
   ATP + H2O → ADP + H+ + Phosphate  (cytosol)
   Genes: WP_013617386.1 or WP_013617491.1 or WP_013617574.1 or WP_013618262.1
2. ATP maintenance requirement, EC 3.6.1.15, 3.6.1.3, 3.6.1.5
   ATP + H2O → ADP + H+ + Phosphate  (cytosol)
   Genes: none (spontaneous)
Subsystem: Biomass and maintenance functions

1. Rhamnosyltransferase (LPS O16 antigen biosynthesis)
   DTDP-L-rhamnose + Undecaprenyl diphospho N-acetyl-glucosamine → DTDP + H+ + Rhamanosyl-N-acetylglucosamyl-undecaprenyl diphosphate  (cytosol)
   Genes: WP_013616138.1
Subsystem: Arabinogalactan biosynthesis

1. Phenylacetic acid transport via outer membrane porin
   Phenylacetic acid [extracellular space] ⇌ Phenylacetic acid [periplasm]
   Genes: WP_013618502.1
Subsystem: Aromatic Acid Breakdown

1. Polyphosphate kinase
   ATP + Diphosphate → ADP + Inorganic triphosphate  (cytosol)
   Genes: WP_013619184.1
2. Polyphosphate kinase
   ATP + Phosphate → ADP + Diphosphate  (cytosol)
   Genes: WP_013619184.1
Subsystem: Respiration

1. Pyridoxine oxidase, EC 1.4.3.5
   O2 + Pyridoxine → Hydrogen peroxide + Pyridoxal  (cytosol)
   Genes: WP_013617845.1
Subsystem: Vitamin B6 metabolism

1. D sorbitol transport in via proton symport
   H+ [extracellular space] + D-Sorbitol [extracellular space] → H+ [cytosol] + D-Sorbitol [cytosol]
   Genes: WP_013617710.1
Subsystem: Secondary transporters

1. Serine-pyruvate aminotransferase, EC 2.6.1.51
   Pyruvate + L-Serine ⇌ L-Alanine + Hydroxypyruvate  (cytosol)
Subsystem: Alanine, aspartate and glutamate metabolism

1. Serine-glyoxilate aminotransferase, EC 2.6.1.45
   Glyoxylate + L-Serine ⇌ Glycine + Hydroxypyruvate  (cytosol)
Subsystem: Glyoxylate and dicarboxylate metabolism

1. Succinyl-coA reductase (NADPH), EC 1.2.1.76
   H+ + NADPH + Succinyl-CoA ⇌ CoA + NADP+ + Succinic semialdehyde  (cytosol)
Subsystem: Oxidoreduction of electron transfer metabolites

1. DTDP-4-dehydrorhamnose reductase, EC 1.1.1.133
   DTDP-L-rhamnose + NADP+ ⇌ DTDP-4-dehydro-6-deoxy-L-mannose + H+ + NADPH  (cytosol)
   Genes: WP_013618849.1
Subsystem: Lipopolysaccharide biosynthesis

1. Hydrogen peroxide reductase (thioredoxin), EC 1.11.1.16
   Hydrogen peroxide + Reduced thioredoxin → 2 H2O + Oxidized thioredoxin  (cytosol)
   Genes: (WP_013617376.1 and WP_013617570.1) or (WP_013617570.1 and WP_013618257.1) or (WP_013617570.1 and WP_013619238.1)
Subsystem: Cofactor and Prosthetic Group Metabolism

1. L-allo-Threonine Aldolase, EC 4.1.2.5
   L-Allo-threonine → Acetaldehyde + Glycine  (cytosol)
   Genes: WP_013616719.1
2. Threonine aldolase, EC 4.1.2.5
   L-Threonine → Acetaldehyde + Glycine  (cytosol)
   Genes: WP_013616719.1 or WP_013618466.1
Subsystem: Glycine, serine, alanine, and threonine metabolism

1. Toluene monooxygenase  pWW0, EC 1.14.13, 1.14.13.
   H+ + NADH + O2 + Toluene → H2O + NAD+ + Benzyl alcohol  (cytosol)
Subsystem: Aromatic Compounds Degradation, Toluene Pathway